40041.89 (emmamglass/PATHGENN): Fatty Acid Degradation
Organism: Streptococcus equi subsp. zooepidemicus
3 reactions and 6 genes.
The model file names no subsystems; reactions are grouped by the subsystem or pathway that their identifiers have in BiGG, VMH, KEGG or MetaCyc, so a group may be only a fragment of its pathway.
Gene identifiers with a prefix, such as sez:Sez_1437, appear to be sequence matches in KEGG and can belong to other species.

1. Acetyl-Coa C-Acyltransferase, Putative / 3-Ketoacyl-Coa Thiolase, Putative, EC 2.3.1.9
   2 Acetyl-CoA ⇌ Acetoacetyl-CoA + CoA  (cytosol)
   Genes: sez:Sez_1437 or sezo:SeseC_01800

2. primary_alcohol:NAD+ oxidoreductase, EC 1.1.1.1, 1.1.1.71
   1-Alcohol + NAD ⇌ NADH + H+ + RCHO  (cytosol)
   Genes: std:SPPN_10495 or sez:Sez_0046 or sezo:SeseC_00051

3. Probable Enoyl-Coa Hydratase/Isomerase, EC 4.2.1.-, 4.2.1.17, 4.2.1.55
   Crotonyl-CoA + H2O ⇌ (S)-3-Hydroxybutyryl-CoA  (cytosol)
   Genes: dex:HWD60_13890

Genes: sez:Sez_1437, sezo:SeseC_01800, std:SPPN_10495, sez:Sez_0046, sezo:SeseC_00051, dex:HWD60_13890